Lysine biosynthesis in Siansivirga zeaxanthinifaciens CC-SAMT-1
Subsystem of KBase model GCF_000941055.1, a genome-scale metabolic model of Siansivirga zeaxanthinifaciens CC-SAMT-1. It holds 7 reactions and 4 genes.
The model file names no subsystems; reactions are grouped by the subsystem or pathway that their identifiers have in BiGG, VMH, KEGG or MetaCyc, so a group may be only a fragment of its pathway.

1. LL-2,6-Diaminoheptanedioate 2-epimerase (rxn01974_c0), EC 5.1.1.7
   LL-2,6-Diaminopimelate ⇌ meso-2,6-Diaminopimelate  (cytosol)
   Genes: AW14_RS13575

2. UDP-N-acetylmuramoyl-L-alanyl-D-glutamate:(L)-meso-2,6-diaminoheptanedioate gamma-ligase (ADP-forming) (rxn02011_c0), EC 6.3.2.13
   ATP + meso-2,6-Diaminopimelate + UDP-N-acetylmuramoyl-L-alanyl-D-glutamate → ADP + Phosphate + H+ + UDP-N-acetylmuramoyl-L-alanyl-D-gamma-glutamyl-meso-2-6-diaminopimelate  (cytosol)
   Genes: AW14_RS00120

3. UDP-N-acetylmuramoyl-L-alanyl-D-glutamyl-meso-2,6-diaminoheptanedioate:D-alanyl-D-alanine ligase(ADP-forming) (rxn03164_c0), EC 6.3.2.10, 6.3.2.15
   ATP + Ala-Ala + UDP-N-acetylmuramoyl-L-alanyl-D-gamma-glutamyl-meso-2-6-diaminopimelate → ADP + Phosphate + H+ + UDP-N-acetylmuramoyl-L-alanyl-D-glutamyl-6-carboxy-L-lysyl-D-alanyl- D-alanine  (cytosol)

4. meso-2,6-diaminoheptanedioate carboxy-lyase (L-lysine-forming) (rxn00313_c0), EC 4.1.1.20
   H+ + meso-2,6-Diaminopimelate → CO2 + L-Lysine  (cytosol)
   Genes: AW14_RS13925

5. rxn03012 (rxn03012_c0), EC 3.5.99.-
   L-2-Amino-6-oxopimelate → H2O + H+ + tetrahydrodipicolinate  (cytosol)

6. Succinyl-CoA:2,3,4,5-tetrahydropyridine-2,6-dicarboxylate N-succinyltransferase (rxn03031_c0), EC 2.3.1.117
   CoA + N-Succinyl-L-2-amino-6-oxopimelate → H2O + Succinyl-CoA + tetrahydrodipicolinate  (cytosol)
   Genes: AW14_RS13820

7. 2,3,4,5-Tetrahydrodipicolinate:NADP+ oxidoreductase (rxn02929_c0), EC 1.3.1.26
   NADPH + H+ + Dihydrodipicolinate → NADP + tetrahydrodipicolinate  (cytosol)

Genes: AW14_RS13575, AW14_RS00120, AW14_RS13925, AW14_RS13820